Cardiolipin Biosynthesis CL(8:0/11:0/16:0/18:0) (SMP0304609)

Organism: Mus musculus
Category: Metabolite Pathway / Metabolic

Description:
Cardiolipin (CL) is an important component of the inner mitochondrial membrane where it constitutes about 20% of the total lipid composition. It is essential for the optimal function of numerous enzymes that are involved in mitochondrial energy metabolism (Wikipedia). Cardiolipin biosynthesis occurs mainly in the mitochondria, but there also exists an alternative synthesis route for CDP-diacylglycerol that takes place in the endoplasmic reticulum. This second route may supplement this pathway. All membrane-localized enzymes are coloured dark green in the image. First, dihydroxyacetone phosphate (or glycerone phosphate) from glycolysis is used by the cytosolic enzyme glycerol-3-phosphate dehydrogenase [NAD(+)] to synthesize sn-glycerol 3-phosphate. Second, the mitochondrial outer membrane enzyme glycerol-3-phosphate acyltransferase esterifies an acyl-group to the sn-1 position of sn-glycerol 3-phosphate to form 1-acyl-sn-glycerol 3-phosphate (lysophosphatidic acid or LPA). Third, the enzyme 1-acyl-sn-glycerol-3-phosphate acyltransferase converts LPA into phosphatidic acid (PA or 1,2-diacyl-sn-glycerol 3-phosphate) by esterifying an acyl-group to the sn-2 position of the glycerol backbone. PA is then transferred to the inner mitochondrial membrane to continue cardiolipin synthesis. Fourth, magnesium-dependent phosphatidate cytidylyltransferase catalyzes the conversion of PA into CDP-diacylglycerol. Fifth, CDP-diacylglycerol--glycerol-3-phosphate 3-phosphatidyltransferase synthesizes phosphatidylglycerophosphate (PGP). Sixth, phosphatidylglycerophosphatase and protein-tyrosine phosphatase dephosphorylates PGP to form phosphatidylglycerol (PG). Last, cardiolipin synthase catalyzes the synthesis of cardiolipin by transferring a phosphatidyl group from a second CDP-diacylglycerol to PG. It requires a divalent metal cation cofactor.

Reactions among these elements:
1. Dihydroxyacetone phosphate + NADH => Glycerol 3-phosphate + NAD; catalysed by Glycerol-3-phosphate dehydrogenase [NAD(+)], cytoplasmic (Gpd1)
2. Octanoyl-CoA + Glycerol 3-phosphate => Coenzyme A + LysoPA(8:0/0:0); catalysed by Glycerol-3-phosphate acyltransferase (Gpam)

Proteins:
Glycerol-3-phosphate dehydrogenase [NAD(+)], cytoplasmic (Gpd1, P13707); Glycerol-3-phosphate dehydrogenase [NAD(+)], cytoplasmic (Gpd1, Q5DTS5); 1-Acyl-sn-glycerol-3-phosphate acyltransferase epsilon (Agpat5, Q9D1E8); 1-acyl-sn-glycerol-3-phosphate acyltransferase epsilon (Agpat5, Q8CGN6); Phosphatidate cytidylyltransferase 2 (Cds2, Q99L43); Phosphatidate cytidylyltransferase 2 (Cds2, Q6NSU1); CDP-diacylglycerol--glycerol-3-phosphate 3-phosphatidyltransferase, mitochondrial (Pgs1, Q8BHF7); CDP-diacylglycerol--glycerol-3-phosphate 3-phosphatidyltransferase, mitochondrial (Pgs1, Q8R4R7); Phosphatidylglycerophosphatase and protein-tyrosine phosphatase 1 (Ptpmt1, Q66GT5); Phosphatidylglycerophosphatase and protein-tyrosine phosphatase 1 (Ptpmt1, Q9D622); Glycerol-3-phosphate acyltransferase; Cardiolipin synthase

Genes in the diagram:
Gpam, Crls1

Metabolites:
CDP-DG(16:0/18:0); Coenzyme A; Cytidine monophosphate; Cytidine triphosphate; Dihydroxyacetone phosphate; Glycerol 3-phosphate; Hydrogen Ion; LysoPA(8:0/0:0); NAD; NADH; Octanoyl-CoA; PG(16:0/16:0); Phosphate; Pyrophosphate; Undecanoyl-CoA; Water

References:
PMID 3027100, PMID 3755721, PMID 3015943, PMID 1721057, PMID 16682971, PMID 16141072